Aminoacyl-tRNA biosynthesis in Ralstonia solanacearum CFBP2957
Subsystem of Path2Models BMID000000140953, a genome-scale metabolic model of Ralstonia solanacearum CFBP2957. It holds 23 reactions and 28 genes.
The model assigns no subsystems; reactions are grouped by the KEGG pathway of their KEGG reaction, so a group may be only a fragment of its pathway. Arrows are two-way because the pipeline did not curate directions.

1. 10-Formyltetrahydrofolate:L-methionyl-tRNA N-formyltransferase (MNXR55425_i), EC 2.1.2.9
   (6S)-5,6,7,8-tetrahydrofolate + N-formylmethionyl-tRNA(fMet) ⇌ 10-formyltetrahydrofolate(2-) + Met-tRNA(Met)  (intracellular)
   Genes: RCFBP_20106 or RCFBP_21372

2. L-Methionine:tRNAMet ligase (AMP-forming) (MNXR48613_i), EC 6.1.1.10
   H(+) + diphosphate(3-) + AMP + Met-tRNA(Met) ⇌ ATP + L-methionine zwitterion + tRNA(Met)  (intracellular)
   Genes: RCFBP_11040

3. L-Cysteine:tRNA(Cys) ligase (AMP-forming) (MNXR55176_i), EC 6.1.1.16
   H(+) + ATP + L-cysteine zwitterion + tRNA(Cys) ⇌ diphosphate(3-) + AMP + L-cysteinyl-tRNA(Cys)  (intracellular)
   Genes: RCFBP_11151 or RCFBP_20266

4. L-glutamate:tRNA(Glu) ligase (AMP-forming) (MNXR48752_i), EC 6.1.1.17, 6.1.1.24
   ATP + L-glutamate + tRNA(Glu) ⇌ diphosphate(3-) + AMP + L-glutamyl-tRNA(Glu)  (intracellular)
   Genes: RCFBP_20254

5. Glu-tRNA(Gln):L-glutamine amido-ligase(ADP-forming) (MNXR59559_i), EC 6.3.5.7
   H2O + ATP + L-glutamine zwitterion + L-glutamyl-tRNA(Glu) ⇌ 2 H(+) + ADP + L-glutamate + Gln-tRNA(Gln) + phosphate  (intracellular)
   Genes: RCFBP_20885 or RCFBP_21386 or RCFBP_21387 or RCFBP_21391

6. L-Glutamine:tRNA(Gln) ligase (AMP-forming) (MNXR35885_i), EC 6.1.1.18
   H(+) + diphosphate(3-) + AMP + Gln-tRNA(Gln) ⇌ ATP + L-glutamine zwitterion + tRNA(Gln)  (intracellular)
   Genes: RCFBP_20629

7. Asp-tRNA(Asn):L-glutamine amido-ligase (ADP-forming) (MNXR36000_i), EC 6.3.5.6
   H2O + ATP + L-glutamine zwitterion + L-aspartyl-tRNA(Asn) ⇌ 2 H(+) + ADP + L-glutamate + Asn-tRNA(Asn) + phosphate  (intracellular)
   Genes: RCFBP_20885 or RCFBP_21386 or RCFBP_21387 or RCFBP_21391

8. L-Isoleucine:tRNA(Ile) ligase (AMP-forming) (MNXR48610_i), EC 6.1.1.5
   H(+) + diphosphate(3-) + AMP + L-isoleucyl-tRNA(Ile) ⇌ L-isoleucine zwitterion + ATP + tRNA(Ile)  (intracellular)
   Genes: RCFBP_10967

9. L-Histidine:tRNA(His) ligase (AMP-forming) (MNXR48609_i), EC 6.1.1.21
   H(+) + diphosphate(3-) + AMP + L-histidyl-tRNA(His) ⇌ L-histidine zwitterion + ATP + tRNA(His)  (intracellular)
   Genes: RCFBP_20217

10. L-Phenylalanine:tRNA(Ala) ligase (AMP-forming) (MNXR48614_i), EC 6.1.1.20
   H(+) + diphosphate(3-) + AMP + L-phenylalanyl-tRNA(Phe) ⇌ ATP + tRNA(Phe) + L-phenylalanine  (intracellular)
   Genes: RCFBP_11576 or RCFBP_11577

11. L-Arginine:tRNA(Arg) ligase (AMP-forming) (MNXR48603_i), EC 6.1.1.19
   2 H(+) + diphosphate(3-) + AMP + Arg-tRNA(Arg) ⇌ ATP + L-argininium(1+) + tRNA(Arg)  (intracellular)
   Genes: RCFBP_21206

12. glycine:tRNA(Gly) ligase (AMP-forming) (MNXR48608_i), EC 6.1.1.14
   H(+) + diphosphate(3-) + AMP + glycyl-tRNA(Gly) ⇌ glycine + ATP + tRNA(Gly)  (intracellular)
   Genes: RCFBP_20955 or RCFBP_20957

13. L-Aspartate:tRNA(Asp) ligase (AMP-forming) (MNXR55086_i), EC 6.1.1.12, 6.1.1.23
   ATP + L-aspartate(1-) + tRNA(Asp) ⇌ diphosphate(3-) + AMP + L-aspartyl-tRNA(Asn)  (intracellular)
   Genes: RCFBP_21018

14. L-Serine:tRNA(Ser) ligase (AMP-forming) (MNXR48615_i), EC 6.1.1.11
   H(+) + diphosphate(3-) + AMP + L-seryl-tRNA(Ser) ⇌ ATP + L-serine + tRNA(Ser)  (intracellular)
   Genes: RCFBP_11110

15. L-serine:tRNASec ligase (AMP-forming) (MNXR60695_i), EC 6.1.1.11
   H(+) + ATP + L-serine + tRNA(Sec) ⇌ diphosphate(3-) + AMP + L-seryl-tRNA(Sec)  (intracellular)
   Genes: RCFBP_11110

16. L-Valine:tRNAVal ligase (AMP-forming) (MNXR50045_i), EC 6.1.1.9
   H(+) + diphosphate(3-) + AMP + L-valyl-tRNA(Val) ⇌ L-valine zwitterion + ATP + tRNA(Val)  (intracellular)
   Genes: RCFBP_11156

17. L-Alanine:tRNA(Ala) ligase (AMP-forming) (MNXR39686_i), EC 6.1.1.7
   H(+) + diphosphate(3-) + AMP + Ala-tRNA(Ala) ⇌ ATP + L-alanine zwitterion + tRNA(Ala)  (intracellular)
   Genes: RCFBP_20624

18. L-Lysine:tRNALys ligase (AMP-forming) (MNXR55679_i), EC 6.1.1.6
   H(+) + ATP + L-lysinium(1+) + MNXM95609 ⇌ diphosphate(3-) + AMP + L-lysyl-tRNA(Lys)  (intracellular)
   Genes: RCFBP_20452

19. L-Leucine:tRNA(Leu) ligase (AMP-forming) (MNXR48611_i), EC 6.1.1.4
   H(+) + diphosphate(3-) + AMP + Leu-tRNA(Leu) ⇌ L-leucine zwitterion + ATP + tRNA(Leu)  (intracellular)
   Genes: RCFBP_10706

20. L-Threonine:tRNA(Thr) ligase (AMP-forming) (MNXR48616_i), EC 6.1.1.3
   H(+) + diphosphate(3-) + AMP + L-threonyl-tRNA(Thr) ⇌ L-threonine zwitterion + ATP + tRNA(Thr)  (intracellular)
   Genes: RCFBP_11572

21. L-Tryptophan -tRNA(Trp) ligase (AMP-forming) (MNXR48617_i), EC 6.1.1.2
   H(+) + diphosphate(3-) + AMP + L-tryptophyl-tRNA(Trp) ⇌ ATP + tRNA(Trp) + L-tryptophan zwitterion  (intracellular)
   Genes: RCFBP_20291

22. L-Tyrosine:tRNA(Tyr) ligase (AMP-forming) (MNXR39679_i), EC 6.1.1.1
   H(+) + diphosphate(3-) + AMP + L-tyrosyl-tRNA(Tyr) ⇌ ATP + L-tyrosine zwitterion + tRNA(Tyr)  (intracellular)
   Genes: RCFBP_20986

23. L-proline:tRNA(Pro) ligase (AMP-forming) (MNXR39691_i), EC 6.1.1.15
   H(+) + diphosphate(3-) + AMP + L-prolyl-tRNA(Pro) ⇌ L-proline + ATP + tRNA(Pro)  (intracellular)
   Genes: RCFBP_10644

Genes: RCFBP_20106, RCFBP_21372, RCFBP_20254, RCFBP_10967, RCFBP_20217, RCFBP_11576, RCFBP_11577, RCFBP_21206, RCFBP_20629, RCFBP_11151, RCFBP_20266, RCFBP_20955, RCFBP_20957, RCFBP_21018, RCFBP_11110, RCFBP_11040, RCFBP_11156, RCFBP_20624, RCFBP_20452, RCFBP_10706, RCFBP_11572, RCFBP_20291, RCFBP_20986, RCFBP_10644, RCFBP_20885, RCFBP_21386, RCFBP_21387, RCFBP_21391